One subsystem of AGORA2 Erysipelotrichaceae nov ERR2230108, a genome-scale metabolic model of Erysipelotrichaceae nov ERR2230108, version 2.01: 6 reactions.

1. Cobinamide adenyltransferase, EC 2.5.1.17
   ATP + Cobinamide + H+ <-> Adenosyl cobinamide + triphosphate(5-)  (cytosol)

2. Adenosyl cobinamide kinase, EC 2.7.1.156
   Adenosyl cobinamide + ATP -> Adenosyl cobinamide phosphate + ADP + H+  (cytosol)

3. Adenosyl cobinamide phosphate guanyltransferase, EC 2.7.1.156
   Adenosyl cobinamide phosphate + GTP + H+ -> Adenosine-GDP-cobinamide + Diphosphate  (cytosol)

4. Adenosylcobalamin 5-phosphate synthase, EC 3.1.3.73
   Adenosine-GDP-cobinamide + N1-(alpha-D-ribosyl)-5,6-dimethylbenzimidazole -> Adenosylcobalamin + GMP + H+  (cytosol)

5. Oxygen Independent coproporphyrinogen-III oxidase, EC 1.3.99.22
   2 S-Adenosyl-L-methionine + Coproporphyrinogen III -> 2 CO2 + 2 5-Deoxyadenosine + 2 L-methionine + Protoporphyrinogen IX  (cytosol)

6. alpha-ribazole 5-phosphate phosphatase, EC 3.1.3.-
   N1-(5-Phospho-alpha-D-ribosyl)-5,6-dimethylbenzimidazole + H2O -> phosphate + N1-(alpha-D-ribosyl)-5,6-dimethylbenzimidazole  (cytosol)

Subsystem: Vitamin B12 metabolism